Cardiolipin Biosynthesis CL(15:0/a-15:0/i-19:0/i-19:0) (SMP0222587)

Organism: Homo sapiens
Category: Metabolic

Description:
Cardiolipin (CL) is an important component of the inner mitochondrial membrane where it constitutes about 20% of the total lipid composition. It is essential for the optimal function of numerous enzymes that are involved in mitochondrial energy metabolism (Wikipedia). Cardiolipin biosynthesis occurs mainly in the mitochondria, but there also exists an alternative synthesis route for CDP-diacylglycerol that takes place in the endoplasmic reticulum. This second route may supplement this pathway. All membrane-localized enzymes are coloured dark green in the image. First, dihydroxyacetone phosphate (or glycerone phosphate) from glycolysis is used by the cytosolic enzyme glycerol-3-phosphate dehydrogenase [NAD(+)] to synthesize sn-glycerol 3-phosphate. Second, the mitochondrial outer membrane enzyme glycerol-3-phosphate acyltransferase esterifies an acyl-group to the sn-1 position of sn-glycerol 3-phosphate to form 1-acyl-sn-glycerol 3-phosphate (lysophosphatidic acid or LPA). Third, the enzyme 1-acyl-sn-glycerol-3-phosphate acyltransferase converts LPA into phosphatidic acid (PA or 1,2-diacyl-sn-glycerol 3-phosphate) by esterifying an acyl-group to the sn-2 position of the glycerol backbone. PA is then transferred to the inner mitochondrial membrane to continue cardiolipin synthesis. Fourth, magnesium-dependent phosphatidate cytidylyltransferase catalyzes the conversion of PA into CDP-diacylglycerol. Fifth, CDP-diacylglycerol--glycerol-3-phosphate 3-phosphatidyltransferase synthesizes phosphatidylglycerophosphate (PGP). Sixth, phosphatidylglycerophosphatase and protein-tyrosine phosphatase dephosphorylates PGP to form phosphatidylglycerol (PG). Last, cardiolipin synthase catalyzes the synthesis of cardiolipin by transferring a phosphatidyl group from a second CDP-diacylglycerol to PG. It requires a divalent metal cation cofactor.

Proteins:
Glycerol-3-phosphate dehydrogenase [NAD(+)], cytoplasmic (GPD1, P21695); 1-Acyl-sn-glycerol-3-phosphate acyltransferase epsilon (AGPAT5, Q9NUQ2); Phosphatidate cytidylyltransferase 2 (CDS2, O95674); CDP-diacylglycerol--glycerol-3-phosphate 3-phosphatidyltransferase, mitochondrial (PGS1, Q32NB8); Phosphatidylglycerophosphatase and protein-tyrosine phosphatase 1 (PTPMT1, Q8WUK0); Cardiolipin synthase (CRLS1, Q9UJA2); Glycerol-3-phosphate acyltransferase

Genes in the diagram:
GPAM

Metabolites:
CDP-DG(15:0/15:0); Coenzyme A; Cytidine monophosphate; Cytidine triphosphate; Dihydroxyacetone phosphate; Glycerol 3-phosphate; Hydrogen Ion; LysoPA(15:0/0:0); NAD; NADH; Oleoyl-CoA; PA(15:0/15:0); PG(16:0/16:0); PGP(15:0/15:0); Phosphate; Pyrophosphate; Tetradecanoyl-CoA ; Water

Reactions among these elements:
1. Dihydroxyacetone phosphate + NADH => Glycerol 3-phosphate + NAD; catalysed by Glycerol-3-phosphate dehydrogenase [NAD(+)], cytoplasmic (GPD1)
2. CDP-DG(15:0/15:0) + Glycerol 3-phosphate => PGP(15:0/15:0) + Cytidine monophosphate; catalysed by CDP-diacylglycerol--glycerol-3-phosphate 3-phosphatidyltransferase, mitochondrial

References:
PMID 16678169, PMID 21173190, PMID 22409430, PMID 16460752, PMID 24549054, PMID 7772607, PMID 14702039, PMID 17974005